Metabolic pathways - Anoxybacteroides amylolyticum (part 1 of 7)
KEGG pathway aamy01100
Organism: Anoxybacteroides amylolyticum (Prokaryotes > Bacteria > Bacilli > Anoxybacteroides)
Genes are placed on KEGG's reference pathway by orthology. The organism may not use every step.
Class: Pathway map

Fatty acid biosynthesis, elongation (module M00083, complete in this genome)
1) Acetyl-[acyl-carrier protein] + Malonyl-[acyl-carrier protein] <=> Acetoacetyl-[acp]. Acetyl-[acyl-carrier protein] + Malonyl-[acyl-carrier protein] <=> Acetoacetyl-[acp] + CO2 + Acyl-carrier protein (R04355, EC 2.3.1.179). Catalysed by 3-oxoacyl-[acyl-carrier-protein] synthase II: fabF (GFC30_1141).
2) Acetoacetyl-[acp] <=> (3R)-3-Hydroxybutanoyl-[acyl-carrier protein]. (3R)-3-Hydroxybutanoyl-[acyl-carrier protein] + NADP+ <=> Acetoacetyl-[acp] + NADPH + H+ (R04533, EC 1.1.1.100). Catalysed by 3-oxoacyl-[acyl-carrier protein] reductase: GFC30_1303, fabG (GFC30_1483), GFC30_1584, GFC30_1946, GFC30_3068.
3) (3R)-3-Hydroxybutanoyl-[acyl-carrier protein] <=> But-2-enoyl-[acyl-carrier protein]. (3R)-3-Hydroxybutanoyl-[acyl-carrier protein] <=> But-2-enoyl-[acyl-carrier protein] + H2O (R04428, EC 4.2.1.59). Catalysed by 3-hydroxyacyl-[acyl-carrier-protein] dehydratase: fabZ (GFC30_398).
4) But-2-enoyl-[acyl-carrier protein] <=> Butyryl-[acp]. Butyryl-[acp] + NAD+ <=> But-2-enoyl-[acyl-carrier protein] + NADH + H+ (R04429, EC 1.3.1.9). Catalysed by enoyl-[acyl-carrier protein] reductase I: fabI (GFC30_1170); enoyl-[acyl-carrier protein] reductase II: GFC30_1770. Alternatively: Butyryl-[acp] + NADP+ <=> But-2-enoyl-[acyl-carrier protein] + NADPH + H+ (R04430, EC 1.3.1.10, 1.3.1.104). Catalysed by enoyl-[acyl-carrier protein] reductase I: fabI; enoyl-[acyl-carrier protein] reductase III: fabL (GFC30_882).
5) Butyryl-[acp] + Malonyl-[acyl-carrier protein] <=> 3-Oxohexanoyl-[acp]. Butyryl-[acp] + Malonyl-[acyl-carrier protein] <=> 3-Oxohexanoyl-[acp] + CO2 + Acyl-carrier protein (R04952, EC 2.3.1.179). Catalysed by 3-oxoacyl-[acyl-carrier-protein] synthase II: fabF.
6) 3-Oxohexanoyl-[acp] <=> (3R)-3-Hydroxyhexanoyl-[acyl-carrier protein]. (3R)-3-Hydroxyhexanoyl-[acyl-carrier protein] + NADP+ <=> 3-Oxohexanoyl-[acp] + NADPH + H+ (R04953, EC 1.1.1.100). Catalysed by 3-oxoacyl-[acyl-carrier protein] reductase: GFC30_1303, fabG, GFC30_1584, GFC30_1946, GFC30_3068.
7) (3R)-3-Hydroxyhexanoyl-[acyl-carrier protein] <=> trans-Hex-2-enoyl-[acp]. (3R)-3-Hydroxyhexanoyl-[acyl-carrier protein] <=> trans-Hex-2-enoyl-[acp] + H2O (R04954, EC 4.2.1.59). Catalysed by 3-hydroxyacyl-[acyl-carrier-protein] dehydratase: fabZ.
8) trans-Hex-2-enoyl-[acp] <=> Hexanoyl-[acp]. Hexanoyl-[acp] + NAD+ <=> trans-Hex-2-enoyl-[acp] + NADH + H+ (R04955, EC 1.3.1.9). Catalysed by enoyl-[acyl-carrier protein] reductase I: fabI; enoyl-[acyl-carrier protein] reductase II: GFC30_1770. Alternatively: Hexanoyl-[acp] + NADP+ <=> trans-Hex-2-enoyl-[acp] + NADPH + H+ (R04956, EC 1.3.1.10, 1.3.1.104). Catalysed by enoyl-[acyl-carrier protein] reductase I: fabI; enoyl-[acyl-carrier protein] reductase III: fabL.
9) Hexanoyl-[acp] + Malonyl-[acyl-carrier protein] <=> 3-Oxooctanoyl-[acp]. Hexanoyl-[acp] + Malonyl-[acyl-carrier protein] <=> 3-Oxooctanoyl-[acp] + CO2 + Acyl-carrier protein (R04957, EC 2.3.1.179). Catalysed by 3-oxoacyl-[acyl-carrier-protein] synthase II: fabF.
10) 3-Oxooctanoyl-[acp] <=> (3R)-3-Hydroxyoctanoyl-[acyl-carrier protein]. (3R)-3-Hydroxyoctanoyl-[acyl-carrier protein] + NADP+ <=> 3-Oxooctanoyl-[acp] + NADPH + H+ (R04536, EC 1.1.1.100). Catalysed by 3-oxoacyl-[acyl-carrier protein] reductase: GFC30_1303, fabG, GFC30_1584, GFC30_1946, GFC30_3068.
11) (3R)-3-Hydroxyoctanoyl-[acyl-carrier protein] <=> trans-Oct-2-enoyl-[acp]. (3R)-3-Hydroxyoctanoyl-[acyl-carrier protein] <=> trans-Oct-2-enoyl-[acp] + H2O (R04537, EC 4.2.1.59). Catalysed by 3-hydroxyacyl-[acyl-carrier-protein] dehydratase: fabZ.
12) trans-Oct-2-enoyl-[acp] <=> Octanoyl-[acp]. Octanoyl-[acp] + NAD+ <=> trans-Oct-2-enoyl-[acp] + NADH + H+ (R04958, EC 1.3.1.9). Catalysed by enoyl-[acyl-carrier protein] reductase I: fabI; enoyl-[acyl-carrier protein] reductase II: GFC30_1770. Alternatively: Octanoyl-[acp] + NADP+ <=> trans-Oct-2-enoyl-[acp] + NADPH + H+ (R04959, EC 1.3.1.10, 1.3.1.104). Catalysed by enoyl-[acyl-carrier protein] reductase I: fabI; enoyl-[acyl-carrier protein] reductase III: fabL.
13) Octanoyl-[acp] + Malonyl-[acyl-carrier protein] <=> 3-Oxodecanoyl-[acp]. Octanoyl-[acp] + Malonyl-[acyl-carrier protein] <=> 3-Oxodecanoyl-[acp] + CO2 + Acyl-carrier protein (R04960, EC 2.3.1.179). Catalysed by 3-oxoacyl-[acyl-carrier-protein] synthase II: fabF.
14) 3-Oxodecanoyl-[acp] <=> (3R)-3-Hydroxydecanoyl-[acyl-carrier protein]. (3R)-3-Hydroxydecanoyl-[acyl-carrier protein] + NADP+ <=> 3-Oxodecanoyl-[acp] + NADPH (R04534, EC 1.1.1.100). Catalysed by 3-oxoacyl-[acyl-carrier protein] reductase: GFC30_1303, fabG, GFC30_1584, GFC30_1946, GFC30_3068.
15) (3R)-3-Hydroxydecanoyl-[acyl-carrier protein] <=> trans-Dec-2-enoyl-[acp]. (3R)-3-Hydroxydecanoyl-[acyl-carrier protein] <=> trans-Dec-2-enoyl-[acp] + H2O (R04535, EC 4.2.1.59). Catalysed by 3-hydroxyacyl-[acyl-carrier-protein] dehydratase: fabZ.
16) trans-Dec-2-enoyl-[acp] <=> Decanoyl-[acp]. Decanoyl-[acp] + NAD+ <=> trans-Dec-2-enoyl-[acp] + NADH + H+ (R04961, EC 1.3.1.9). Catalysed by enoyl-[acyl-carrier protein] reductase I: fabI; enoyl-[acyl-carrier protein] reductase II: GFC30_1770. Alternatively: Decanoyl-[acp] + NADP+ <=> trans-Dec-2-enoyl-[acp] + NADPH + H+ (R04962, EC 1.3.1.10, 1.3.1.104). Catalysed by enoyl-[acyl-carrier protein] reductase I: fabI; enoyl-[acyl-carrier protein] reductase III: fabL.
17) Decanoyl-[acp] + Malonyl-[acyl-carrier protein] <=> 3-Oxododecanoyl-[acp]. Decanoyl-[acp] + Malonyl-[acyl-carrier protein] <=> 3-Oxododecanoyl-[acp] + CO2 + Acyl-carrier protein (R04963, EC 2.3.1.179). Catalysed by 3-oxoacyl-[acyl-carrier-protein] synthase II: fabF.
18) 3-Oxododecanoyl-[acp] <=> (3R)-3-Hydroxydodecanoyl-[acyl-carrier protein]. (3R)-3-Hydroxydodecanoyl-[acyl-carrier protein] + NADP+ <=> 3-Oxododecanoyl-[acp] + NADPH + H+ (R04964, EC 1.1.1.100). Catalysed by 3-oxoacyl-[acyl-carrier protein] reductase: GFC30_1303, fabG, GFC30_1584, GFC30_1946, GFC30_3068.
19) (3R)-3-Hydroxydodecanoyl-[acyl-carrier protein] <=> trans-Dodec-2-enoyl-[acp]. (3R)-3-Hydroxydodecanoyl-[acyl-carrier protein] <=> trans-Dodec-2-enoyl-[acp] + H2O (R04965, EC 4.2.1.59). Catalysed by 3-hydroxyacyl-[acyl-carrier-protein] dehydratase: fabZ.
20) trans-Dodec-2-enoyl-[acp] <=> Dodecanoyl-[acyl-carrier protein]. Dodecanoyl-[acyl-carrier protein] + NAD+ <=> trans-Dodec-2-enoyl-[acp] + NADH + H+ (R04724, EC 1.3.1.9). Catalysed by enoyl-[acyl-carrier protein] reductase I: fabI; enoyl-[acyl-carrier protein] reductase II: GFC30_1770. Alternatively: Dodecanoyl-[acyl-carrier protein] + NADP+ <=> trans-Dodec-2-enoyl-[acp] + NADPH + H+ (R04725, EC 1.3.1.10, 1.3.1.104). Catalysed by enoyl-[acyl-carrier protein] reductase I: fabI; enoyl-[acyl-carrier protein] reductase III: fabL.
21) Dodecanoyl-[acyl-carrier protein] + Malonyl-[acyl-carrier protein] <=> 3-Oxotetradecanoyl-[acp]. Dodecanoyl-[acyl-carrier protein] + Malonyl-[acyl-carrier protein] <=> 3-Oxotetradecanoyl-[acp] + CO2 + Acyl-carrier protein (R04726, EC 2.3.1.179). Catalysed by 3-oxoacyl-[acyl-carrier-protein] synthase II: fabF.
22) 3-Oxotetradecanoyl-[acp] <=> (3R)-3-Hydroxytetradecanoyl-[acyl-carrier protein]. (3R)-3-Hydroxytetradecanoyl-[acyl-carrier protein] + NADP+ <=> 3-Oxotetradecanoyl-[acp] + NADPH + H+ (R04566, EC 1.1.1.100). Catalysed by 3-oxoacyl-[acyl-carrier protein] reductase: GFC30_1303, fabG, GFC30_1584, GFC30_1946, GFC30_3068.
23) (3R)-3-Hydroxytetradecanoyl-[acyl-carrier protein] <=> trans-Tetradec-2-enoyl-[acp]. (3R)-3-Hydroxytetradecanoyl-[acyl-carrier protein] <=> trans-Tetradec-2-enoyl-[acp] + H2O (R04568, EC 4.2.1.59). Catalysed by 3-hydroxyacyl-[acyl-carrier-protein] dehydratase: fabZ.
24) trans-Tetradec-2-enoyl-[acp] <=> Tetradecanoyl-[acp]. Tetradecanoyl-[acp] + NAD+ <=> trans-Tetradec-2-enoyl-[acp] + NADH + H+ (R04966, EC 1.3.1.9). Catalysed by enoyl-[acyl-carrier protein] reductase I: fabI; enoyl-[acyl-carrier protein] reductase II: GFC30_1770. Alternatively: Tetradecanoyl-[acp] + NADP+ <=> trans-Tetradec-2-enoyl-[acp] + NADPH + H+ (R04967, EC 1.3.1.10, 1.3.1.104). Catalysed by enoyl-[acyl-carrier protein] reductase I: fabI; enoyl-[acyl-carrier protein] reductase III: fabL.
25) Tetradecanoyl-[acp] + Malonyl-[acyl-carrier protein] <=> 3-Oxohexadecanoyl-[acp]. Tetradecanoyl-[acp] + Malonyl-[acyl-carrier protein] <=> 3-Oxohexadecanoyl-[acp] + CO2 + Acyl-carrier protein (R04968, EC 2.3.1.179). Catalysed by 3-oxoacyl-[acyl-carrier-protein] synthase II: fabF.
26) 3-Oxohexadecanoyl-[acp] <=> (3R)-3-Hydroxypalmitoyl-[acyl-carrier protein]. (3R)-3-Hydroxypalmitoyl-[acyl-carrier protein] + NADP+ <=> 3-Oxohexadecanoyl-[acp] + NADPH + H+ (R04543, EC 1.1.1.100). Catalysed by 3-oxoacyl-[acyl-carrier protein] reductase: GFC30_1303, fabG, GFC30_1584, GFC30_1946, GFC30_3068.
27) (3R)-3-Hydroxypalmitoyl-[acyl-carrier protein] <=> trans-Hexadec-2-enoyl-[acp]. (3R)-3-Hydroxypalmitoyl-[acyl-carrier protein] <=> trans-Hexadec-2-enoyl-[acp] + H2O (R04544, EC 4.2.1.59). Catalysed by 3-hydroxyacyl-[acyl-carrier-protein] dehydratase: fabZ.
28) trans-Hexadec-2-enoyl-[acp] <=> Hexadecanoyl-[acp]. Hexadecanoyl-[acp] + NAD+ <=> trans-Hexadec-2-enoyl-[acp] + NADH + H+ (R04969, EC 1.3.1.9). Catalysed by enoyl-[acyl-carrier protein] reductase I: fabI; enoyl-[acyl-carrier protein] reductase II: GFC30_1770. Alternatively: Hexadecanoyl-[acp] + NADP+ <=> trans-Hexadec-2-enoyl-[acp] + NADPH + H+ (R04970, EC 1.3.1.10, 1.3.1.104). Catalysed by enoyl-[acyl-carrier protein] reductase I: fabI; enoyl-[acyl-carrier protein] reductase III: fabL.

beta-Oxidation (module M00087, complete in this genome)
1) Palmitoyl-CoA <=> trans-Hexadec-2-enoyl-CoA. Palmitoyl-CoA + FAD <=> trans-Hexadec-2-enoyl-CoA + FADH2 (R01279, EC 1.3.8.7). Catalysed by acyl-CoA dehydrogenase: GFC30_1306, GFC30_1610, GFC30_1945.
2) trans-Hexadec-2-enoyl-CoA <=> (S)-3-Hydroxyhexadecanoyl-CoA. (S)-3-Hydroxyhexadecanoyl-CoA <=> trans-Hexadec-2-enoyl-CoA + H2O (R04738, EC 4.2.1.17). Catalysed by enoyl-CoA hydratase: GFC30_1763; enoyl-CoA hydratase: GFC30_2954.
3) (S)-3-Hydroxyhexadecanoyl-CoA <=> 3-Oxopalmitoyl-CoA. (S)-3-Hydroxyhexadecanoyl-CoA + NAD+ <=> 3-Oxopalmitoyl-CoA + NADH + H+ (R04737, EC 1.1.1.35). Catalysed by 3-hydroxyacyl-CoA dehydrogenase: GFC30_603.
4) 3-Oxopalmitoyl-CoA <=> Tetradecanoyl-CoA + Acetyl-CoA. Tetradecanoyl-CoA + Acetyl-CoA <=> CoA + 3-Oxopalmitoyl-CoA (R03991, EC 2.3.1.16). Catalysed by acetyl-CoA acyltransferase: GFC30_1614, GFC30_604.
5) Tetradecanoyl-CoA <=> trans-Tetradec-2-enoyl-CoA. Tetradecanoyl-CoA + FAD <=> trans-Tetradec-2-enoyl-CoA + FADH2 (R03990, EC 1.3.8.7). Catalysed by acyl-CoA dehydrogenase: GFC30_1306, GFC30_1610, GFC30_1945.
6) trans-Tetradec-2-enoyl-CoA <=> (S)-3-Hydroxytetradecanoyl-CoA. (S)-3-Hydroxytetradecanoyl-CoA <=> trans-Tetradec-2-enoyl-CoA + H2O (R04740, EC 4.2.1.17). Catalysed by enoyl-CoA hydratase: GFC30_1763; enoyl-CoA hydratase: GFC30_2954.
7) (S)-3-Hydroxytetradecanoyl-CoA <=> 3-Oxotetradecanoyl-CoA. (S)-3-Hydroxytetradecanoyl-CoA + NAD+ <=> 3-Oxotetradecanoyl-CoA + NADH (R04739, EC 1.1.1.35). Catalysed by 3-hydroxyacyl-CoA dehydrogenase: GFC30_603.
8) 3-Oxotetradecanoyl-CoA <=> Lauroyl-CoA + Acetyl-CoA. Lauroyl-CoA + Acetyl-CoA <=> CoA + 3-Oxotetradecanoyl-CoA (R03858, EC 2.3.1.16). Catalysed by acetyl-CoA acyltransferase: GFC30_1614, GFC30_604.
9) Lauroyl-CoA <=> 2-trans-Dodecenoyl-CoA. Lauroyl-CoA + FAD <=> 2-trans-Dodecenoyl-CoA + FADH2 (R03857, EC 1.3.8.7). Catalysed by acyl-CoA dehydrogenase: GFC30_1306, GFC30_1610, GFC30_1945.
10) 2-trans-Dodecenoyl-CoA <=> (S)-3-Hydroxydodecanoyl-CoA. (S)-3-Hydroxydodecanoyl-CoA <=> 2-trans-Dodecenoyl-CoA + H2O (R04170, EC 4.2.1.17). Catalysed by enoyl-CoA hydratase: GFC30_1763; enoyl-CoA hydratase: GFC30_2954.
11) (S)-3-Hydroxydodecanoyl-CoA <=> 3-Oxododecanoyl-CoA. (S)-3-Hydroxydodecanoyl-CoA + NAD+ <=> 3-Oxododecanoyl-CoA + NADH + H+ (R04741, EC 1.1.1.35). Catalysed by 3-hydroxyacyl-CoA dehydrogenase: GFC30_603.
12) 3-Oxododecanoyl-CoA <=> Decanoyl-CoA + Acetyl-CoA. Decanoyl-CoA + Acetyl-CoA <=> CoA + 3-Oxododecanoyl-CoA (R04742, EC 2.3.1.16). Catalysed by acetyl-CoA acyltransferase: GFC30_1614, GFC30_604.
13) Decanoyl-CoA <=> trans-Dec-2-enoyl-CoA. Decanoyl-CoA + FAD <=> trans-Dec-2-enoyl-CoA + FADH2 (R04754, EC 1.3.8.7). Catalysed by acyl-CoA dehydrogenase: GFC30_1306, GFC30_1610, GFC30_1945.
14) trans-Dec-2-enoyl-CoA <=> (S)-Hydroxydecanoyl-CoA. (S)-Hydroxydecanoyl-CoA <=> trans-Dec-2-enoyl-CoA + H2O (R04744, EC 4.2.1.17). Catalysed by enoyl-CoA hydratase: GFC30_1763; enoyl-CoA hydratase: GFC30_2954.
15) (S)-Hydroxydecanoyl-CoA <=> 3-Oxodecanoyl-CoA. (S)-Hydroxydecanoyl-CoA + NAD+ <=> 3-Oxodecanoyl-CoA + NADH + H+ (R04743, EC 1.1.1.35). Catalysed by 3-hydroxyacyl-CoA dehydrogenase: GFC30_603.
16) 3-Oxodecanoyl-CoA <=> Octanoyl-CoA + Acetyl-CoA. Octanoyl-CoA + Acetyl-CoA <=> CoA + 3-Oxodecanoyl-CoA (R03778, EC 2.3.1.16). Catalysed by acetyl-CoA acyltransferase: GFC30_1614, GFC30_604.
17) Octanoyl-CoA <=> trans-Oct-2-enoyl-CoA. Octanoyl-CoA + FAD <=> trans-Oct-2-enoyl-CoA + FADH2 (R03777, EC 1.3.8.7). Catalysed by acyl-CoA dehydrogenase: GFC30_1306, GFC30_1610, GFC30_1945.
18) trans-Oct-2-enoyl-CoA <=> (S)-3-Hydroxyoctanoyl-CoA. (S)-3-Hydroxyoctanoyl-CoA <=> trans-Oct-2-enoyl-CoA + H2O (R04746, EC 4.2.1.17). Catalysed by enoyl-CoA hydratase: GFC30_1763; enoyl-CoA hydratase: GFC30_2954.
19) (S)-3-Hydroxyoctanoyl-CoA <=> 3-Oxooctanoyl-CoA. (S)-3-Hydroxyoctanoyl-CoA + NAD+ <=> 3-Oxooctanoyl-CoA + NADH + H+ (R04745, EC 1.1.1.35). Catalysed by 3-hydroxyacyl-CoA dehydrogenase: GFC30_603.
20) 3-Oxooctanoyl-CoA <=> Hexanoyl-CoA + Acetyl-CoA. Hexanoyl-CoA + Acetyl-CoA <=> CoA + 3-Oxooctanoyl-CoA (R04747, EC 2.3.1.16). Catalysed by acetyl-CoA acyltransferase: GFC30_1614, GFC30_604.
21) Hexanoyl-CoA <=> trans-Hex-2-enoyl-CoA. Hexanoyl-CoA + FAD <=> trans-Hex-2-enoyl-CoA + FADH2 (R04751, EC 1.3.8.1, 1.3.8.7). Catalysed by butyryl-CoA dehydrogenase: GFC30_334; acyl-CoA dehydrogenase: GFC30_1306, GFC30_1610, GFC30_1945.
22) trans-Hex-2-enoyl-CoA <=> (S)-Hydroxyhexanoyl-CoA. (S)-Hydroxyhexanoyl-CoA <=> trans-Hex-2-enoyl-CoA + H2O (R04749, EC 4.2.1.17). Catalysed by enoyl-CoA hydratase: GFC30_1763.
23) (S)-Hydroxyhexanoyl-CoA <=> 3-Oxohexanoyl-CoA. (S)-Hydroxyhexanoyl-CoA + NAD+ <=> 3-Oxohexanoyl-CoA + NADH + H+ (R04748, EC 1.1.1.35). Catalysed by 3-hydroxyacyl-CoA dehydrogenase: GFC30_603.
24) 3-Oxohexanoyl-CoA <=> Butanoyl-CoA + Acetyl-CoA. Acetyl-CoA + Butanoyl-CoA <=> CoA + 3-Oxohexanoyl-CoA (R01177, EC 2.3.1.16, 2.3.1.9). Catalysed by acetyl-CoA C-acetyltransferase: GFC30_331; acetyl-CoA acyltransferase: GFC30_1614, GFC30_604.
25) Butanoyl-CoA <=> Crotonoyl-CoA. Butanoyl-CoA + FAD <=> FADH2 + Crotonoyl-CoA (R01175, EC 1.3.8.1, 1.3.8.7). Catalysed by butyryl-CoA dehydrogenase: GFC30_334; acyl-CoA dehydrogenase: GFC30_1306, GFC30_1610, GFC30_1945.
26) Crotonoyl-CoA <=> (S)-3-Hydroxybutanoyl-CoA. (S)-3-Hydroxybutanoyl-CoA <=> Crotonoyl-CoA + H2O (R03026, EC 4.2.1.150, 4.2.1.17). Catalysed by enoyl-CoA hydratase: GFC30_1763; short-chain-enoyl-CoA hydratase: GFC30_1898; enoyl-CoA hydratase: GFC30_2954.
27) (S)-3-Hydroxybutanoyl-CoA <=> Acetoacetyl-CoA. (S)-3-Hydroxybutanoyl-CoA + NAD+ <=> Acetoacetyl-CoA + NADH + H+ (R01975, EC 1.1.1.35). Catalysed by 3-hydroxyacyl-CoA dehydrogenase: GFC30_603.
28) Acetoacetyl-CoA <=> Acetyl-CoA. 2 Acetyl-CoA <=> CoA + Acetoacetyl-CoA (R00238, EC 2.3.1.16, 2.3.1.9). Catalysed by acetyl-CoA C-acetyltransferase: GFC30_331; acetyl-CoA acyltransferase: GFC30_1614, GFC30_604.

Citrate cycle (TCA cycle, Krebs cycle) (module M00009, complete in this genome)
1) Acetyl-CoA + Oxaloacetate <=> Citrate. Citrate + CoA <=> Acetyl-CoA + H2O + Oxaloacetate (R00351, EC 2.3.3.1, 2.3.3.5). Catalysed by citrate synthase: citZ (GFC30_3048).
2) Citrate <=> Isocitrate. Citrate <=> cis-Aconitate + H2O (R01325, EC 4.2.1.3). Catalysed by aconitate hydratase: acnA (GFC30_1638). Then: Isocitrate <=> cis-Aconitate + H2O (R01900, EC 4.2.1.3). Catalysed by aconitate hydratase: acnA. Alternatively: Citrate <=> Isocitrate (R01324, EC 4.2.1.3). Catalysed by aconitate hydratase: acnA.
3) Isocitrate <=> 2-Oxoglutarate. Isocitrate + NADP+ <=> Oxalosuccinate + NADPH + H+ (R01899, EC 1.1.1.42). Catalysed by isocitrate dehydrogenase: icd (GFC30_3047). Then: Oxalosuccinate <=> 2-Oxoglutarate + CO2 (R00268, EC 1.1.1.42). Catalysed by isocitrate dehydrogenase: icd. Alternatively: Isocitrate + NADP+ <=> 2-Oxoglutarate + CO2 + NADPH + H+ (R00267, EC 1.1.1.42). Catalysed by isocitrate dehydrogenase: icd.
4) 2-Oxoglutarate + Enzyme N6-(lipoyl)lysine => [Dihydrolipoyllysine-residue succinyltransferase] S-succinyldihydrolipoyllysine. 2-Oxoglutarate + Thiamin diphosphate <=> 3-Carboxy-1-hydroxypropyl-ThPP + CO2 (R00621, EC 1.2.4.2). Catalysed by 2-oxoglutarate dehydrogenase E1 component: sucA (GFC30_1950). Then: 3-Carboxy-1-hydroxypropyl-ThPP + Enzyme N6-(lipoyl)lysine <=> [Dihydrolipoyllysine-residue succinyltransferase] S-succinyldihydrolipoyllysine + Thiamin diphosphate (R03316, EC 1.2.4.2). Catalysed by 2-oxoglutarate dehydrogenase E1 component: sucA. Alternatively: 2-Oxoglutarate + Enzyme N6-(lipoyl)lysine <=> [Dihydrolipoyllysine-residue succinyltransferase] S-succinyldihydrolipoyllysine + CO2 (R01700, EC 1.2.4.2). Catalysed by 2-oxoglutarate dehydrogenase E1 component: sucA.
5) [Dihydrolipoyllysine-residue succinyltransferase] S-succinyldihydrolipoyllysine => Succinyl-CoA + Enzyme N6-(dihydrolipoyl)lysine. Succinyl-CoA + Enzyme N6-(dihydrolipoyl)lysine <=> CoA + [Dihydrolipoyllysine-residue succinyltransferase] S-succinyldihydrolipoyllysine (R02570, EC 2.3.1.61). Catalysed by 2-oxoglutarate dehydrogenase E2 component (dihydrolipoamide succinyltransferase): sucB (GFC30_1951).
6) Enzyme N6-(dihydrolipoyl)lysine <=> Enzyme N6-(lipoyl)lysine. Enzyme N6-(dihydrolipoyl)lysine + NAD+ <=> Enzyme N6-(lipoyl)lysine + NADH + H+ (R07618, EC 1.8.1.4). Catalysed by dihydrolipoyl dehydrogenase: lpdA (GFC30_1357), lpdA (GFC30_1777), lpdA (GFC30_2568).
  Alternative to steps 4-5: 2-Oxoglutarate <=> Succinyl-CoA. 2 Reduced ferredoxin + Succinyl-CoA + CO2 + 2 H+ <=> 2 Oxidized ferredoxin + 2-Oxoglutarate + CoA (R01197, EC 1.2.7.11, 1.2.7.3). Catalysed by 2-oxoglutarate/2-oxoacid ferredoxin oxidoreductase subunit alpha: GFC30_1597; 2-oxoglutarate/2-oxoacid ferredoxin oxidoreductase subunit beta: GFC30_1598.
7) Succinyl-CoA <=> Succinate. ATP + Succinate + CoA <=> ADP + Orthophosphate + Succinyl-CoA (R00405, EC 6.2.1.5). Catalysed by succinyl-CoA synthetase alpha subunit: sucD (GFC30_1502); succinyl-CoA synthetase beta subunit: sucC (GFC30_1501).
8) Succinate <=> Fumarate. Quinone + Succinate <=> Hydroquinone + Fumarate (R02164, EC 1.3.5.1). Catalysed by succinate dehydrogenase flavoprotein subunit: sdhA (GFC30_2938); succinate dehydrogenase iron-sulfur subunit: GFC30_2937; succinate dehydrogenase cytochrome b subunit: sdhC (GFC30_2939).
9) Fumarate <=> (S)-Malate. (S)-Malate <=> Fumarate + H2O (R01082, EC 4.2.1.2). Catalysed by fumarate hydratase, class I: GFC30_846.
10) (S)-Malate <=> Oxaloacetate. (S)-Malate + NAD+ <=> Oxaloacetate + NADH + H+ (R00342, EC 1.1.1.37). Catalysed by malate dehydrogenase: mdh (GFC30_3046). Alternatively: (S)-Malate + Quinone <=> Oxaloacetate + Hydroquinone (R00361, EC 1.1.5.4). Catalysed by malate dehydrogenase (quinone): mqo (GFC30_2258).

Valine/isoleucine biosynthesis, pyruvate => valine / 2-oxobutanoate => isoleucine (module M00019, complete in this genome)
1) Pyruvate <=> (S)-2-Acetolactate. (S)-2-Acetolactate + CO2 <=> 2 Pyruvate (R00226, EC 2.2.1.6). Catalysed by acetolactate synthase I/II/III large subunit: ilvB (GFC30_2926); acetolactate synthase I/III small subunit: ilvN (GFC30_2925).
2) (S)-2-Acetolactate <=> 3-Hydroxy-3-methyl-2-oxobutanoic acid (R05071, EC 1.1.1.86). Catalysed by ketol-acid reductoisomerase: ilvC (GFC30_2924).
3) 3-Hydroxy-3-methyl-2-oxobutanoic acid => (R)-2,3-Dihydroxy-3-methylbutanoate. (R)-2,3-Dihydroxy-3-methylbutanoate + NADP+ <=> 3-Hydroxy-3-methyl-2-oxobutanoic acid + NADPH + H+ (R04440, EC 1.1.1.86). Catalysed by ketol-acid reductoisomerase: ilvC.
  Alternative to steps 2-3: (S)-2-Acetolactate => (R)-2,3-Dihydroxy-3-methylbutanoate. (R)-2,3-Dihydroxy-3-methylbutanoate + NADP+ <=> (S)-2-Acetolactate + NADPH + H+ (R04439, EC 1.1.1.86). Catalysed by ketol-acid reductoisomerase: ilvC.
4) (R)-2,3-Dihydroxy-3-methylbutanoate <=> 3-Methyl-2-oxobutanoic acid. (R)-2,3-Dihydroxy-3-methylbutanoate <=> 3-Methyl-2-oxobutanoic acid + H2O (R04441, EC 4.2.1.9). Catalysed by dihydroxy-acid dehydratase: ilvD (GFC30_1716).
5) 3-Methyl-2-oxobutanoic acid <=> L-Valine. L-Valine + 2-Oxoglutarate <=> 3-Methyl-2-oxobutanoic acid + L-Glutamate (R01214, EC 2.6.1.42). Catalysed by branched-chain amino acid aminotransferase: ilvE (GFC30_2928).
6) New starting compound: 2-Oxobutanoate <=> (S)-2-Aceto-2-hydroxybutanoate. Pyruvate + 2-Oxobutanoate <=> (S)-2-Aceto-2-hydroxybutanoate + CO2 (R08648, EC 2.2.1.6). Catalysed by acetolactate synthase I/II/III large subunit: ilvB; acetolactate synthase I/III small subunit: ilvN.
7) (S)-2-Aceto-2-hydroxybutanoate <=> (R)-3-Hydroxy-3-methyl-2-oxopentanoate (R05069, EC 1.1.1.86). Catalysed by ketol-acid reductoisomerase: ilvC.
8) (R)-3-Hydroxy-3-methyl-2-oxopentanoate => (R)-2,3-Dihydroxy-3-methylpentanoate. (R)-2,3-Dihydroxy-3-methylpentanoate + NADP+ <=> (R)-3-Hydroxy-3-methyl-2-oxopentanoate + NADPH + H+ (R05068, EC 1.1.1.86). Catalysed by ketol-acid reductoisomerase: ilvC.
9) (R)-2,3-Dihydroxy-3-methylpentanoate <=> (S)-3-Methyl-2-oxopentanoic acid. (R)-2,3-Dihydroxy-3-methylpentanoate <=> (S)-3-Methyl-2-oxopentanoic acid + H2O (R05070, EC 4.2.1.9). Catalysed by dihydroxy-acid dehydratase: ilvD.
10) (S)-3-Methyl-2-oxopentanoic acid <=> L-Isoleucine. L-Isoleucine + 2-Oxoglutarate <=> (S)-3-Methyl-2-oxopentanoic acid + L-Glutamate (R02199, EC 2.6.1.42). Catalysed by branched-chain amino acid aminotransferase: ilvE.

De novo purine biosynthesis, PRPP + glutamine => IMP (module M00048, complete in this genome)
1) 5-Phospho-alpha-D-ribose 1-diphosphate + L-Glutamine <=> 5-Phosphoribosylamine. 5-Phosphoribosylamine + Diphosphate + L-Glutamate <=> L-Glutamine + 5-Phospho-alpha-D-ribose 1-diphosphate + H2O (R01072, EC 2.4.2.14). Catalysed by amidophosphoribosyltransferase: purF (GFC30_701).
2) 5-Phosphoribosylamine <=> 5'-Phosphoribosylglycinamide. ATP + 5-Phosphoribosylamine + Glycine <=> ADP + Orthophosphate + 5'-Phosphoribosylglycinamide (R04144, EC 6.3.4.13). Catalysed by phosphoribosylamine---glycine ligase: GFC30_706.
3) 5'-Phosphoribosylglycinamide <=> 5'-Phosphoribosyl-N-formylglycinamide. 10-Formyltetrahydrofolate + 5'-Phosphoribosylglycinamide <=> Tetrahydrofolate + 5'-Phosphoribosyl-N-formylglycinamide (R04325, EC 2.1.2.2). Catalysed by phosphoribosylglycinamide formyltransferase 1: purN (GFC30_703).
4) 5'-Phosphoribosyl-N-formylglycinamide <=> 2-(Formamido)-N1-(5'-phosphoribosyl)acetamidine. ATP + 5'-Phosphoribosyl-N-formylglycinamide + L-Glutamine + H2O <=> ADP + Orthophosphate + 2-(Formamido)-N1-(5'-phosphoribosyl)acetamidine + L-Glutamate (R04463, EC 6.3.5.3). Catalysed by phosphoribosylformylglycinamidine synthase subunit PurS: purS (GFC30_698); phosphoribosylformylglycinamidine synthase subunit PurQ / glutaminase: purQ (GFC30_699); phosphoribosylformylglycinamidine synthase subunit PurL: purL (GFC30_700).
5) 2-(Formamido)-N1-(5'-phosphoribosyl)acetamidine <=> Aminoimidazole ribotide. ATP + 2-(Formamido)-N1-(5'-phosphoribosyl)acetamidine <=> ADP + Orthophosphate + Aminoimidazole ribotide (R04208, EC 6.3.3.1). Catalysed by phosphoribosylformylglycinamidine cyclo-ligase: purM (GFC30_702).
6) Aminoimidazole ribotide <=> 5-Carboxyamino-1-(5-phospho-D-ribosyl)imidazole. ATP + Aminoimidazole ribotide + HCO3- <=> ADP + Orthophosphate + 5-Carboxyamino-1-(5-phospho-D-ribosyl)imidazole (R07404, EC 6.3.4.18). Catalysed by 5-(carboxyamino)imidazole ribonucleotide synthase: purK (GFC30_695).
7) 5-Carboxyamino-1-(5-phospho-D-ribosyl)imidazole <=> 1-(5-Phospho-D-ribosyl)-5-amino-4-imidazolecarboxylate (R07405, EC 5.4.99.18). Catalysed by 5-(carboxyamino)imidazole ribonucleotide mutase: purE (GFC30_694).
8) 1-(5-Phospho-D-ribosyl)-5-amino-4-imidazolecarboxylate <=> 1-(5'-Phosphoribosyl)-5-amino-4-(N-succinocarboxamide)-imidazole. ATP + 1-(5-Phospho-D-ribosyl)-5-amino-4-imidazolecarboxylate + L-Aspartate <=> ADP + Orthophosphate + 1-(5'-Phosphoribosyl)-5-amino-4-(N-succinocarboxamide)-imidazole (R04591, EC 6.3.2.6). Catalysed by phosphoribosylaminoimidazole-succinocarboxamide synthase: purC (GFC30_697).
9) 1-(5'-Phosphoribosyl)-5-amino-4-(N-succinocarboxamide)-imidazole <=> 1-(5'-Phosphoribosyl)-5-amino-4-imidazolecarboxamide. 1-(5'-Phosphoribosyl)-5-amino-4-(N-succinocarboxamide)-imidazole <=> Fumarate + 1-(5'-Phosphoribosyl)-5-amino-4-imidazolecarboxamide (R04559, EC 4.3.2.2). Catalysed by adenylosuccinate lyase: purB (GFC30_696).
10) 1-(5'-Phosphoribosyl)-5-amino-4-imidazolecarboxamide <=> 1-(5'-Phosphoribosyl)-5-formamido-4-imidazolecarboxamide. 10-Formyltetrahydrofolate + 1-(5'-Phosphoribosyl)-5-amino-4-imidazolecarboxamide <=> Tetrahydrofolate + 1-(5'-Phosphoribosyl)-5-formamido-4-imidazolecarboxamide (R04560, EC 2.1.2.3). Catalysed by phosphoribosylaminoimidazolecarboxamide formyltransferase / IMP cyclohydrolase: purH (GFC30_704).
11) 1-(5'-Phosphoribosyl)-5-formamido-4-imidazolecarboxamide <=> IMP. IMP + H2O <=> 1-(5'-Phosphoribosyl)-5-formamido-4-imidazolecarboxamide (R01127, EC 3.5.4.10). Catalysed by phosphoribosylaminoimidazolecarboxamide formyltransferase / IMP cyclohydrolase: purH.

Methionine salvage pathway (module M00034, complete in this genome)
1) L-Methionine <=> S-Adenosyl-L-methionine. Orthophosphate + Diphosphate + S-Adenosyl-L-methionine <=> ATP + L-Methionine + H2O (R00177, EC 2.5.1.6). Catalysed by S-adenosylmethionine synthetase: metK (GFC30_3143).
2) S-Adenosyl-L-methionine <=> S-Adenosylmethioninamine. S-Adenosyl-L-methionine + H+ <=> S-Adenosylmethioninamine + CO2 (R00178, EC 4.1.1.50). Catalysed by S-adenosylmethionine decarboxylase: speD (GFC30_3033).
3) S-Adenosylmethioninamine <=> 5'-Methylthioadenosine. S-Adenosylmethioninamine + Putrescine <=> 5'-Methylthioadenosine + Spermidine (R01920, EC 2.5.1.16). Catalysed by spermidine synthase: speE (GFC30_2061), speE (GFC30_320).
4) 5'-Methylthioadenosine <=> 5-Methylthio-D-ribose. 5'-Methylthioadenosine + H2O <=> Adenine + 5-Methylthio-D-ribose (R01401, EC 3.2.2.9). Catalysed by adenosylhomocysteine nucleosidase: mtnN (GFC30_2791).
5) 5-Methylthio-D-ribose <=> S-Methyl-5-thio-D-ribose 1-phosphate. ATP + 5-Methylthio-D-ribose <=> ADP + S-Methyl-5-thio-D-ribose 1-phosphate (R04143, EC 2.7.1.100). Catalysed by 5-methylthioribose kinase: mtnK (GFC30_1259).
  Alternative to steps 4-5: 5'-Methylthioadenosine <=> S-Methyl-5-thio-D-ribose 1-phosphate. 5'-Methylthioadenosine + Orthophosphate <=> Adenine + S-Methyl-5-thio-D-ribose 1-phosphate (R01402, EC 2.4.2.28). Catalysed by purine-nucleoside/S-methyl-5'-thioadenosine phosphorylase / adenosine deaminase: GFC30_1432.
6) S-Methyl-5-thio-D-ribose 1-phosphate <=> S-Methyl-5-thio-D-ribulose 1-phosphate (R04420, EC 5.3.1.23). Catalysed by methylthioribose-1-phosphate isomerase: mtnA (GFC30_1257).
7) S-Methyl-5-thio-D-ribulose 1-phosphate <=> 2,3-Diketo-5-methylthiopentyl-1-phosphate. S-Methyl-5-thio-D-ribulose 1-phosphate <=> 2,3-Diketo-5-methylthiopentyl-1-phosphate + H2O (R07392, EC 4.2.1.109). Catalysed by methylthioribulose-1-phosphate dehydratase: mtnB (GFC30_1264).
8) 2,3-Diketo-5-methylthiopentyl-1-phosphate <=> 2-Hydroxy-3-keto-5-methylthiopentenyl-1-phosphate (R07393, EC 5.3.2.5). Catalysed by 2,3-diketo-5-methylthiopentyl-1-phosphate enolase: mtnW (GFC30_1262).
9) 2-Hydroxy-3-keto-5-methylthiopentenyl-1-phosphate <=> 1,2-Dihydroxy-5-(methylthio)pent-1-en-3-one. 2-Hydroxy-3-keto-5-methylthiopentenyl-1-phosphate + H2O <=> 1,2-Dihydroxy-5-(methylthio)pent-1-en-3-one + Orthophosphate (R07394, EC 3.1.3.87). Catalysed by 2-hydroxy-3-keto-5-methylthiopentenyl-1-phosphate phosphatase: mtnX (GFC30_1263).
10) 1,2-Dihydroxy-5-(methylthio)pent-1-en-3-one <=> 4-Methylthio-2-oxobutanoic acid. 1,2-Dihydroxy-5-(methylthio)pent-1-en-3-one + Oxygen <=> 4-Methylthio-2-oxobutanoic acid + Formate (R07364, EC 1.13.11.54). Catalysed by 1,2-dihydroxy-3-keto-5-methylthiopentene dioxygenase: GFC30_1265.
11) 4-Methylthio-2-oxobutanoic acid => L-Methionine. L-Glutamine + 4-Methylthio-2-oxobutanoic acid <=> 2-Oxoglutaramate + L-Methionine (R12507, EC 2.6.1.117). Catalysed by L-glutamine---4-(methylsulfanyl)-2-oxobutanoate aminotransferase: GFC30_1261.

Glycolysis (Embden-Meyerhof pathway), glucose => pyruvate (module M00001, complete in this genome)
1) alpha-D-Glucose <=> alpha-D-Glucose 6-phosphate. ATP + alpha-D-Glucose <=> ADP + alpha-D-Glucose 6-phosphate (R01786, EC 2.7.1.2). Catalysed by glucokinase: glcK (GFC30_2637).
2) alpha-D-Glucose 6-phosphate <=> D-Fructose 6-phosphate (R13199, EC 5.3.1.9). Catalysed by glucose-6-phosphate isomerase: pgi (GFC30_680).
3) D-Fructose 6-phosphate <=> D-Fructose 1,6-bisphosphate. ATP + D-Fructose 6-phosphate <=> ADP + D-Fructose 1,6-bisphosphate (R00756, EC 2.7.1.11). Catalysed by 6-phosphofructokinase 1: pfkA (GFC30_3053).
4) D-Fructose 1,6-bisphosphate <=> Glycerone phosphate + D-Glyceraldehyde 3-phosphate (R01068, EC 4.1.2.13). Catalysed by fructose-bisphosphate aldolase, class II: fba (GFC30_341).
5) Glycerone phosphate <=> D-Glyceraldehyde 3-phosphate. D-Glyceraldehyde 3-phosphate <=> Glycerone phosphate (R01015, EC 5.3.1.1). Catalysed by triosephosphate isomerase (TIM): tpiA (GFC30_582).
6) D-Glyceraldehyde 3-phosphate <=> 3-Phospho-D-glyceroyl phosphate. D-Glyceraldehyde 3-phosphate + Orthophosphate + NAD+ <=> 3-Phospho-D-glyceroyl phosphate + NADH + H+ (R01061, EC 1.2.1.12, 1.2.1.59). Catalysed by glyceraldehyde 3-phosphate dehydrogenase (phosphorylating): gap (GFC30_580); glyceraldehyde-3-phosphate dehydrogenase (NAD(P)+) (phosphorylating): gap (GFC30_3034). Alternatively: D-Glyceraldehyde 3-phosphate + Orthophosphate + NADP+ <=> 3-Phospho-D-glyceroyl phosphate + NADPH + H+ (R01063, EC 1.2.1.59). Catalysed by glyceraldehyde-3-phosphate dehydrogenase (NAD(P)+) (phosphorylating): gap.
7) 3-Phospho-D-glyceroyl phosphate <=> 3-Phospho-D-glycerate. ATP + 3-Phospho-D-glycerate <=> ADP + 3-Phospho-D-glyceroyl phosphate (R01512, EC 2.7.2.3). Catalysed by phosphoglycerate kinase: pgk (GFC30_581).
